One subsystem of Genome-scale model of Yarrowia lipolytica W29 (yhong075-sketch/iyali26_gem), a genome-scale metabolic model of Yarrowia lipolytica: 5 reactions and 3 genes.

reaction | equation | compartment | EC | gene rule | PMID
hydroxymethylglutaryl CoA synthase | H2O + acetyl-CoA + acetoacetyl-CoA => CoA + 3-hydroxy-3-methylglutaryl-CoA | cytoplasm | 2.3.3.10 | YALI1_F38116g [YALI1F38116g] | -
(R)-3-Hydroxybutanoate:NAD+ oxidoreductase | NAD + (R)-3-Hydroxybutanoate <=> NADH + acetoacetate | cytoplasm | 1.1.1.30 | - | -
hydroxymethylglutaryl CoA synthase | H2O + acetyl-CoA + acetoacetyl-CoA => CoA + 3-hydroxy-3-methylglutaryl-CoA | mitochondria | 2.3.3.10 | YALI1_F38116g [YALI1F38116g] | -
hydroxymethylglutaryl-CoA lyase | 3-hydroxy-3-methylglutaryl-CoA => acetyl-CoA + acetoacetate + H+_p+1 | mitochondria | 4.1.3.4 | YALI1_B29483g [YALI1B29483g] | -
succinyl-CoA:acetoacetate CoA-transferase | succinyl-CoA + acetoacetate + H+_p+1 <=> acetoacetyl-CoA + succinate | mitochondria | 2.8.3.5 | YALI1_F34029g [YALI1F34029g] | -

Subsystem: Synthesis and degradation of ketone bodies